One subsystem of iSynCJ816_STAR (GabYvonDurocher/etcGEMs), a genome-scale metabolic model of an organism or community that the file does not name: 4 reactions and 6 genes.
The model file names no subsystems; reactions are grouped by the subsystem or pathway that their identifiers have in BiGG, VMH, KEGG or MetaCyc, so a group may be only a fragment of its pathway.

1. Glycerate kinase, EC 2.7.1.31
   ATP C10H12N5O13P3 [cytosol] + (R)-Glycerate [cytosol] + 3.96273e-05 prot_pool pseudometabolite for unmeasured proteins [autoPACMEN] => 3-Phospho-D-glycerate [cytosol] + ADP C10H12N5O10P2 [cytosol] + H+ [cytosol]
   Genes: SGL_RS06360

2. Glyoxalate carboligase, EC 4.1.1.47
   2 Glyoxylate [cytosol] + H+ [cytosol] + 0.000883558 prot_pool pseudometabolite for unmeasured proteins [autoPACMEN] => 2-Hydroxy-3-oxopropanoate [cytosol] + CO2 [cytosol]
   Genes: SGL_RS09150

3. Glycolate dehydrogenase (NAD), EC 1.1.1.79, 1.1.1.26, 1.1.1.29
   Glyoxylate + H+ + NADH => Glycolate C2H3O3 + NAD+  (cytosol)
   Genes: (glcD [SGL_RS13765] or SGL_RS09800) and SGL_RS03315 and SGL_RS04800 Closed in the default model.

4. Glycolate dehydrogenase (NAD), EC 1.1.1.79, 1.1.1.26, 1.1.1.29
   Glycolate C2H3O3 + NAD+ => Glyoxylate + H+ + NADH  (cytosol)
   Genes: (glcD [SGL_RS13765] or SGL_RS09800) and SGL_RS03315 and SGL_RS04800

Subsystem: Glyoxylate Metabolism